Peptide metabolism in Shigella flexneri K 315
Subsystem of AGORA2 Shigella flexneri K 315, a genome-scale metabolic model of Shigella flexneri K 315, version 2.01. It holds 18 reactions and 8 genes.

1. Hydrolysis of L-alanyl-L-aspartate, EC 3.4.11.23
   L-alanyl-L-aspartate + H2O ⇌ L-alanine + L-aspartate  (cytosol)
   Genes: BE26_RS00835 or BE26_RS24880 or BE26_RS14130 or BE26_RS04625 or BE26_RS01215 or BE26_RS03795 or BE26_RS14860 or (BE26_RS03795 or BE26_RS25220)

2. Hydrolysis of L-alanyl-L-glutamine, EC 3.4.11.23
   L-alanyl-L-glutamine + H2O ⇌ L-alanine + L-glutamine  (cytosol)
   Genes: BE26_RS00835 or BE26_RS24880 or BE26_RS14130 or BE26_RS04625 or BE26_RS01215 or BE26_RS03795 or BE26_RS14860 or (BE26_RS25220 or BE26_RS03795)

3. Hydrolysis of L-alanyl-L-glutamate, EC 3.4.11.23
   L-alanyl-L-glutamate + H2O ⇌ L-alanine + L-glutamate  (cytosol)
   Genes: BE26_RS00835 or BE26_RS24880 or BE26_RS14130 or BE26_RS04625 or BE26_RS01215 or BE26_RS03795 or BE26_RS14860 or (BE26_RS03795 or BE26_RS25220)

4. Hydrolysis of L-alanylglycine, EC 3.4.11.23
   L-alanylglycine + H2O ⇌ L-alanine + Glycine  (cytosol)
   Genes: BE26_RS00835 or BE26_RS24880 or BE26_RS14130 or BE26_RS04625 or BE26_RS01215 or BE26_RS03795 or BE26_RS14860 or (BE26_RS03795 or BE26_RS25220)

5. Hydrolysis of L-alanyl-L-histidine, EC 3.4.11.23
   L-alanyl-L-histidine + H2O ⇌ L-alanine + L-histidine  (cytosol)
   Genes: BE26_RS00835 or BE26_RS24880 or BE26_RS14130 or BE26_RS04625 or BE26_RS01215 or BE26_RS03795 or BE26_RS14860 or (BE26_RS25220 or BE26_RS03795)

6. Hydrolysis of L-alanyl-L-leucine, EC 3.4.11.23
   L-alanyl-L-leucine + H2O ⇌ L-alanine + L-leucine  (cytosol)
   Genes: BE26_RS00835 or BE26_RS24880 or BE26_RS14130 or BE26_RS04625 or BE26_RS01215 or BE26_RS03795 or BE26_RS14860 or (BE26_RS03795 or BE26_RS25220)

7. Hydrolysis of L-alanyl-L-threonine, EC 3.4.11.23
   L-alanyl-L-threonine + H2O ⇌ L-alanine + L-threonine  (cytosol)
   Genes: BE26_RS00835 or BE26_RS24880 or BE26_RS14130 or BE26_RS04625 or BE26_RS01215 or BE26_RS03795 or BE26_RS14860 or (BE26_RS25220 or BE26_RS03795)

8. Hydrolysis of L-methionyl-L-alanine, EC 3.4.11.23
   H2O + L-methionyl-L-alanine ⇌ L-alanine + L-methionine  (cytosol)
   Genes: BE26_RS00835 or BE26_RS24880 or BE26_RS14130 or BE26_RS04625 or BE26_RS01215 or BE26_RS03795 or BE26_RS14860 or (BE26_RS03795 or BE26_RS25220)

9. Hydrolysis of Glycyl-L-methionine, EC 3.4.11.23
   Glycyl-L-methionine + H2O ⇌ Glycine + L-methionine  (cytosol)
   Genes: BE26_RS00835 or BE26_RS24880 or BE26_RS14130 or BE26_RS04625 or BE26_RS01215 or BE26_RS03795 or BE26_RS14860 or (BE26_RS03795 or BE26_RS25220)

10. Hydrolysis of Glycyl-L-asparagine, EC 3.4.11.23
   Glycyl-L-asparagine + H2O ⇌ L-asparagine + Glycine  (cytosol)
   Genes: BE26_RS00835 or BE26_RS24880 or BE26_RS14130 or BE26_RS04625 or BE26_RS01215 or BE26_RS03795 or BE26_RS14860 or (BE26_RS03795 or BE26_RS25220)

11. Hydrolysis of Glycyl-L-aspartate, EC 3.4.11.23
   Glycyl-L-aspartate + H2O ⇌ L-aspartate + Glycine  (cytosol)
   Genes: BE26_RS00835 or BE26_RS24880 or BE26_RS14130 or BE26_RS04625 or BE26_RS01215 or BE26_RS03795 or BE26_RS14860 or (BE26_RS03795 or BE26_RS25220)

12. Hydrolysis of Glycyl-L-glutamine, EC 3.4.11.23
   Glycyl-L-glutamine + H2O ⇌ L-glutamine + Glycine  (cytosol)
   Genes: BE26_RS00835 or BE26_RS24880 or BE26_RS14130 or BE26_RS04625 or BE26_RS01215 or BE26_RS03795 or BE26_RS14860 or (BE26_RS25220 or BE26_RS03795)

13. Hydrolysis of Glycyl-L-glutamate, EC 3.4.11.23
   Glycyl-L-glutamate + H2O ⇌ L-glutamate + Glycine  (cytosol)
   Genes: BE26_RS00835 or BE26_RS24880 or BE26_RS14130 or BE26_RS04625 or BE26_RS01215 or BE26_RS03795 or BE26_RS14860 or (BE26_RS03795 or BE26_RS25220)

14. Hydrolysis of Glycylleucine, EC 3.4.11.2
   Glycylleucine + H2O ⇌ Glycine + L-leucine  (cytosol)
   Genes: BE26_RS00835 or BE26_RS24880 or BE26_RS14130 or BE26_RS04625 or BE26_RS01215 or BE26_RS03795 or BE26_RS14860 or (BE26_RS25220 or BE26_RS03795)

15. Hydrolysis of Glycylphenylalanine, EC 3.4.11.2
   Glycylphenylalanine + H2O ⇌ Glycine + L-phenylalanine  (cytosol)
   Genes: BE26_RS00835 or BE26_RS24880 or BE26_RS14130 or BE26_RS04625 or BE26_RS01215 or BE26_RS03795 or BE26_RS14860 or (BE26_RS25220 or BE26_RS03795)

16. Hydrolysis of Prolylglycine, EC 3.4.13.18
   Glycylproline + H2O ⇌ Glycine + L-proline  (cytosol)
   Genes: BE26_RS00835 or BE26_RS24880 or BE26_RS14130 or BE26_RS04625 or BE26_RS01215 or BE26_RS03795 or BE26_RS14860 or (BE26_RS03795 or BE26_RS25220)

17. Hydrolysis of Glycyl-L-tyrosine, EC 3.4.11.23
   Glycyl-L-tyrosine + H2O ⇌ Glycine + L-tyrosine  (cytosol)
   Genes: BE26_RS00835 or BE26_RS24880 or BE26_RS14130 or BE26_RS04625 or BE26_RS01215 or BE26_RS03795 or BE26_RS14860 or (BE26_RS25220 or BE26_RS03795)

18. Gly-Cys aminopeptidase
   Gly-Cys + H2O → L-cysteine + Glycine  (cytosol)
   Genes: BE26_RS00835 or BE26_RS24880 or BE26_RS14130 or BE26_RS04625 or BE26_RS01215 or BE26_RS03795 or BE26_RS14860 or (BE26_RS25220 or BE26_RS03795)

Genes: BE26_RS00835, BE26_RS24880, BE26_RS14130, BE26_RS04625, BE26_RS01215, BE26_RS03795, BE26_RS14860, BE26_RS25220